A KEGG organism pathway
Organism: Pseudomonas defluvii (Prokaryotes > Bacteria > other Gammaproteobacteria > Pseudomonas)
Derived from the reference map by orthology, which does not show that the pathway is active here.
Only part of this genome's gene assignments is listed here.

## Reaction sequence 1 (genes listed for only part of it)
1. Pyruvate => (S)-2-Acetolactate. (S)-2-Acetolactate + CO2 <=> 2 Pyruvate (R00226, EC 2.2.1.6). Catalysed by acetolactate synthase I/II/III large subunit: QEP73_01240, QEP73_04230; acetolactate synthase I/III small subunit: ilvN (QEP73_01235).
2. (S)-2-Acetolactate <=> 3-Hydroxy-3-methyl-2-oxobutanoic acid (R05071, EC 1.1.1.86). Catalysed by ketol-acid reductoisomerase: ilvC (QEP73_01230).
3. 3-Hydroxy-3-methyl-2-oxobutanoic acid => (R)-2,3-Dihydroxy-3-methylbutanoate. (R)-2,3-Dihydroxy-3-methylbutanoate + NADP+ <=> 3-Hydroxy-3-methyl-2-oxobutanoic acid + NADPH + H+ (R04440, EC 1.1.1.86). Catalysed by ketol-acid reductoisomerase: ilvC.
  Alternative to steps 2-3: (S)-2-Acetolactate => (R)-2,3-Dihydroxy-3-methylbutanoate. (R)-2,3-Dihydroxy-3-methylbutanoate + NADP+ <=> (S)-2-Acetolactate + NADPH + H+ (R04439, EC 1.1.1.86). Catalysed by ketol-acid reductoisomerase: ilvC.
4. (R)-2,3-Dihydroxy-3-methylbutanoate => 3-Methyl-2-oxobutanoic acid. (R)-2,3-Dihydroxy-3-methylbutanoate <=> 3-Methyl-2-oxobutanoic acid + H2O (R04441, EC 4.2.1.9). Catalysed by dihydroxy-acid dehydratase: ilvD (QEP73_06710).
5. 3-Methyl-2-oxobutanoic acid <=> L-Valine. Reaction R01214.
6. New starting compound: 2-Oxobutanoate => (S)-2-Aceto-2-hydroxybutanoate. Pyruvate + 2-Oxobutanoate <=> (S)-2-Aceto-2-hydroxybutanoate + CO2 (R08648, EC 2.2.1.6). Catalysed by acetolactate synthase I/II/III large subunit: QEP73_01240, QEP73_04230; acetolactate synthase I/III small subunit: ilvN.
7. (S)-2-Aceto-2-hydroxybutanoate <=> (R)-3-Hydroxy-3-methyl-2-oxopentanoate (R05069, EC 1.1.1.86). Catalysed by ketol-acid reductoisomerase: ilvC.
8. (R)-3-Hydroxy-3-methyl-2-oxopentanoate => (R)-2,3-Dihydroxy-3-methylpentanoate. (R)-2,3-Dihydroxy-3-methylpentanoate + NADP+ <=> (R)-3-Hydroxy-3-methyl-2-oxopentanoate + NADPH + H+ (R05068, EC 1.1.1.86). Catalysed by ketol-acid reductoisomerase: ilvC.
9. (R)-2,3-Dihydroxy-3-methylpentanoate => (S)-3-Methyl-2-oxopentanoic acid. (R)-2,3-Dihydroxy-3-methylpentanoate <=> (S)-3-Methyl-2-oxopentanoic acid + H2O (R05070, EC 4.2.1.9). Catalysed by dihydroxy-acid dehydratase: ilvD.
10. (S)-3-Methyl-2-oxopentanoic acid <=> L-Isoleucine. Reaction R02199.

## Reaction sequence 2 (genes listed for only part of it)
1. L-Aspartate => 4-Phospho-L-aspartate. ATP + L-Aspartate <=> ADP + 4-Phospho-L-aspartate (R00480, EC 2.7.2.4). Catalysed by aspartate kinase: QEP73_11790.
2. 4-Phospho-L-aspartate => L-Aspartate 4-semialdehyde. Reaction R02291.
3. L-Aspartate 4-semialdehyde => (2S,4S)-4-Hydroxy-2,3,4,5-tetrahydrodipicolinate. Reaction R10147.
4. (2S,4S)-4-Hydroxy-2,3,4,5-tetrahydrodipicolinate => 2,3,4,5-Tetrahydrodipicolinate. 2,3,4,5-Tetrahydrodipicolinate + NAD+ + H2O <=> (2S,4S)-4-Hydroxy-2,3,4,5-tetrahydrodipicolinate + NADH + H+ (R04198, EC 1.17.1.8). Catalysed by 4-hydroxy-tetrahydrodipicolinate reductase: dapB (QEP73_01475). Alternatively: 2,3,4,5-Tetrahydrodipicolinate + NADP+ + H2O <=> (2S,4S)-4-Hydroxy-2,3,4,5-tetrahydrodipicolinate + NADPH + H+ (R04199, EC 1.17.1.8). Catalysed by 4-hydroxy-tetrahydrodipicolinate reductase: dapB.
5. 2,3,4,5-Tetrahydrodipicolinate => N-Succinyl-2-L-amino-6-oxoheptanedioate. Succinyl-CoA + 2,3,4,5-Tetrahydrodipicolinate + H2O <=> CoA + N-Succinyl-2-L-amino-6-oxoheptanedioate (R04365, EC 2.3.1.117). Catalysed by 2,3,4,5-tetrahydropyridine-2,6-dicarboxylate N-succinyltransferase: dapD (QEP73_10540).
6. N-Succinyl-2-L-amino-6-oxoheptanedioate => N-Succinyl-LL-2,6-diaminoheptanedioate. N-Succinyl-LL-2,6-diaminoheptanedioate + 2-Oxoglutarate <=> N-Succinyl-2-L-amino-6-oxoheptanedioate + L-Glutamate (R04475, EC 2.6.1.17). Catalysed by acetylornithine/N-succinyldiaminopimelate aminotransferase: QEP73_02930; N-succinyldiaminopimelate aminotransferase: dapC (QEP73_10555).
7. N-Succinyl-LL-2,6-diaminoheptanedioate => LL-2,6-Diaminoheptanedioate. N-Succinyl-LL-2,6-diaminoheptanedioate + H2O <=> Succinate + LL-2,6-Diaminoheptanedioate (R02734, EC 3.5.1.18). Catalysed by succinyl-diaminopimelate desuccinylase: dapE (QEP73_10515).
8. LL-2,6-Diaminoheptanedioate <=> meso-2,6-Diaminoheptanedioate (R02735, EC 5.1.1.7). Catalysed by diaminopimelate epimerase: dapF (QEP73_06210).
9. meso-2,6-Diaminoheptanedioate => L-Lysine. meso-2,6-Diaminoheptanedioate <=> L-Lysine + CO2 (R00451, EC 4.1.1.20). Catalysed by diaminopimelate decarboxylase: lysA (QEP73_06215), lysA (QEP73_06535).

## Reaction sequence 3 (genes listed for only part of it)
1. 5-Phospho-alpha-D-ribose 1-diphosphate => 1-(5-Phospho-D-ribosyl)-ATP. 1-(5-Phospho-D-ribosyl)-ATP + Diphosphate <=> ATP + 5-Phospho-alpha-D-ribose 1-diphosphate (R01071, EC 2.4.2.17). Catalysed by ATP phosphoribosyltransferase: hisG (QEP73_09885).
2. 1-(5-Phospho-D-ribosyl)-ATP => Phosphoribosyl-AMP. Reaction R04035.
3. Phosphoribosyl-AMP => 5-(5-Phospho-D-ribosylaminoformimino)-1-(5-phosphoribosyl)-imidazole-4-carboxamide. Phosphoribosyl-AMP + H2O <=> 5-(5-Phospho-D-ribosylaminoformimino)-1-(5-phosphoribosyl)-imidazole-4-carboxamide (R04037, EC 3.5.4.19). Catalysed by phosphoribosyl-AMP cyclohydrolase: hisI (QEP73_07175), hisI (QEP73_15065).
4. 5-(5-Phospho-D-ribosylaminoformimino)-1-(5-phosphoribosyl)-imidazole-4-carboxamide <=> N-(5'-Phospho-D-1'-ribulosylformimino)-5-amino-1-(5''-phospho-D-ribosyl)-4-imidazolecarboxamide (R04640, EC 5.3.1.16). Catalysed by phosphoribosylformimino-5-aminoimidazole carboxamide ribotide isomerase: hisA (QEP73_03305).
5. N-(5'-Phospho-D-1'-ribulosylformimino)-5-amino-1-(5''-phospho-D-ribosyl)-4-imidazolecarboxamide => D-erythro-1-(Imidazol-4-yl)glycerol 3-phosphate. N-(5'-Phospho-D-1'-ribulosylformimino)-5-amino-1-(5''-phospho-D-ribosyl)-4-imidazolecarboxamide + L-Glutamine <=> D-erythro-1-(Imidazol-4-yl)glycerol 3-phosphate + 1-(5'-Phosphoribosyl)-5-amino-4-imidazolecarboxamide + L-Glutamate (R04558, EC 4.3.2.10). Catalysed by imidazole glycerol-phosphate synthase subunit HisF: hisF (QEP73_03300); imidazole glycerol-phosphate synthase subunit HisH: hisH (QEP73_03315).
6. D-erythro-1-(Imidazol-4-yl)glycerol 3-phosphate => 3-(Imidazol-4-yl)-2-oxopropyl phosphate. D-erythro-1-(Imidazol-4-yl)glycerol 3-phosphate <=> 3-(Imidazol-4-yl)-2-oxopropyl phosphate + H2O (R03457, EC 4.2.1.19). Catalysed by imidazoleglycerol-phosphate dehydratase: hisB (QEP73_03320).
7. 3-(Imidazol-4-yl)-2-oxopropyl phosphate => L-Histidinol phosphate. L-Histidinol phosphate + 2-Oxoglutarate <=> 3-(Imidazol-4-yl)-2-oxopropyl phosphate + L-Glutamate (R03243, EC 2.6.1.9). Catalysed by histidinol-phosphate aminotransferase: hisC (QEP73_09895).
8. L-Histidinol phosphate => L-Histidinol. Reaction R03013.
9. L-Histidinol => L-Histidinal. L-Histidinol + NAD+ <=> L-Histidinal + NADH + H+ (R03012, EC 1.1.1.23). Catalysed by histidinol dehydrogenase: hisD (QEP73_09890).
10. L-Histidinal => L-Histidine. L-Histidinal + H2O + NAD+ <=> L-Histidine + NADH + H+ (R01163, EC 1.1.1.23). Catalysed by histidinol dehydrogenase: hisD.

## Reaction sequence 4 (genes listed for only part of it)
1. Phosphoenolpyruvate + D-Erythrose 4-phosphate => 2-Dehydro-3-deoxy-D-arabino-heptonate 7-phosphate. Phosphoenolpyruvate + D-Erythrose 4-phosphate + H2O <=> 2-Dehydro-3-deoxy-D-arabino-heptonate 7-phosphate + Orthophosphate (R01826, EC 2.5.1.54). Catalysed by 3-deoxy-7-phosphoheptulonate synthase: QEP73_13290, QEP73_17885.
2. 2-Dehydro-3-deoxy-D-arabino-heptonate 7-phosphate => 3-Dehydroquinate. 2-Dehydro-3-deoxy-D-arabino-heptonate 7-phosphate <=> 3-Dehydroquinate + Orthophosphate (R03083, EC 4.2.3.4). Catalysed by 3-dehydroquinate synthase: aroB (QEP73_06860).
3. 3-Dehydroquinate => 3-Dehydroshikimate. 3-Dehydroquinate <=> 3-Dehydroshikimate + H2O (R03084, EC 4.2.1.10). Catalysed by 3-dehydroquinate dehydratase II: aroQ (QEP73_08140), aroQ (QEP73_08495).
4. 3-Dehydroshikimate => Shikimate. Reaction R02413.
5. Shikimate => Shikimate 3-phosphate. ATP + Shikimate <=> ADP + Shikimate 3-phosphate (R02412, EC 2.7.1.71). Catalysed by shikimate kinase: aroK (QEP73_06855).
6. Shikimate 3-phosphate => 5-O-(1-Carboxyvinyl)-3-phosphoshikimate. Reaction R03460.
7. 5-O-(1-Carboxyvinyl)-3-phosphoshikimate => Chorismate. 5-O-(1-Carboxyvinyl)-3-phosphoshikimate <=> Chorismate + Orthophosphate (R01714, EC 4.2.3.5). Catalysed by chorismate synthase: aroC (QEP73_22410).

## Reaction sequence 5
1. L-Glutamate => N-Acetyl-L-glutamate. Acetyl-CoA + L-Glutamate <=> CoA + N-Acetyl-L-glutamate (R00259, EC 2.3.1.1). Catalysed by amino-acid N-acetyltransferase: argA (QEP73_03805).
2. N-Acetyl-L-glutamate => N-Acetyl-L-glutamate 5-phosphate. ATP + N-Acetyl-L-glutamate <=> ADP + N-Acetyl-L-glutamate 5-phosphate (R02649, EC 2.7.2.8). Catalysed by acetylglutamate kinase: argB (QEP73_04375).
3. N-Acetyl-L-glutamate 5-phosphate => N-Acetyl-L-glutamate 5-semialdehyde. N-Acetyl-L-glutamate 5-semialdehyde + Orthophosphate + NADP+ <=> N-Acetyl-L-glutamate 5-phosphate + NADPH + H+ (R03443, EC 1.2.1.38). Catalysed by N-acetyl-gamma-glutamyl-phosphate reductase: argC (QEP73_02645), argC (QEP73_13600).
4. N-Acetyl-L-glutamate 5-semialdehyde => N-Acetylornithine. N-Acetylornithine + 2-Oxoglutarate <=> N-Acetyl-L-glutamate 5-semialdehyde + L-Glutamate (R02283, EC 2.6.1.11). Catalysed by acetylornithine/N-succinyldiaminopimelate aminotransferase: QEP73_02930.
5. N-Acetylornithine => L-Ornithine. N-Acetylornithine + H2O <=> Acetate + L-Ornithine (R00669, EC 3.5.1.16). Catalysed by acetylornithine deacetylase: argE (QEP73_03810).

## Reaction sequence 6 (genes listed for only part of it)
1. Glycerone phosphate <=> D-Glyceraldehyde 3-phosphate. D-Glyceraldehyde 3-phosphate <=> Glycerone phosphate (R01015, EC 5.3.1.1). Catalysed by triosephosphate isomerase (TIM): tpiA (QEP73_01425).
2. D-Glyceraldehyde 3-phosphate <=> 3-Phospho-D-glyceroyl phosphate. D-Glyceraldehyde 3-phosphate + Orthophosphate + NAD+ <=> 3-Phospho-D-glyceroyl phosphate + NADH + H+ (R01061, EC 1.2.1.12). Catalysed by glyceraldehyde 3-phosphate dehydrogenase (phosphorylating): gap (QEP73_10030), QEP73_21110.
3. 3-Phospho-D-glyceroyl phosphate <=> 3-Phospho-D-glycerate. Reaction R01512.
4. 3-Phospho-D-glycerate <=> 2-Phospho-D-glycerate. 2-Phospho-D-glycerate <=> 3-Phospho-D-glycerate (R01518, EC 5.4.2.12). Catalysed by 2,3-bisphosphoglycerate-independent phosphoglycerate mutase: gpmI (QEP73_06975).
5. 2-Phospho-D-glycerate <=> Phosphoenolpyruvate. 2-Phospho-D-glycerate <=> Phosphoenolpyruvate + H2O (R00658, EC 4.2.1.11). Catalysed by enolase 1/2/3: eno (QEP73_10670).
6. Phosphoenolpyruvate => Pyruvate. ATP + Pyruvate <=> ADP + Phosphoenolpyruvate (R00200, EC 2.7.1.40). Catalysed by pyruvate kinase: pyk (QEP73_00200), pyk (QEP73_12520).

## Reaction sequence 7
1. D-Fructose 6-phosphate + D-Glyceraldehyde 3-phosphate <=> D-Erythrose 4-phosphate + D-Xylulose 5-phosphate (R01067, EC 2.2.1.1). Catalysed by transketolase: tkt (QEP73_07410).
2. D-Erythrose 4-phosphate + D-Fructose 6-phosphate <=> Sedoheptulose 7-phosphate + D-Glyceraldehyde 3-phosphate. Sedoheptulose 7-phosphate + D-Glyceraldehyde 3-phosphate <=> D-Erythrose 4-phosphate + D-Fructose 6-phosphate (R08575, EC 2.2.1.2). Catalysed by transaldolase: tal (QEP73_21015).
3. Sedoheptulose 7-phosphate + D-Glyceraldehyde 3-phosphate <=> D-Ribose 5-phosphate + D-Xylulose 5-phosphate (R01641, EC 2.2.1.1). Catalysed by transketolase: tkt.
4. D-Xylulose 5-phosphate <=> D-Ribulose 5-phosphate. D-Ribulose 5-phosphate <=> D-Xylulose 5-phosphate (R01529, EC 5.1.3.1). Catalysed by ribulose-phosphate 3-epimerase: rpe (QEP73_02720).
5. D-Ribulose 5-phosphate <=> D-Ribose 5-phosphate. D-Ribose 5-phosphate <=> D-Ribulose 5-phosphate (R01056, EC 5.3.1.6). Catalysed by ribose 5-phosphate isomerase A: rpiA (QEP73_06485).

## Reaction sequence 8 (genes listed for only part of it)
1. Chorismate => Anthranilate. Chorismate + Ammonia <=> Anthranilate + Pyruvate + H2O (R00985, EC 4.1.3.27). Catalysed by anthranilate synthase component I: trpE (QEP73_02710); anthranilate synthase component II: QEP73_02705. Alternatively: Chorismate + L-Glutamine <=> Anthranilate + Pyruvate + L-Glutamate (R00986, EC 4.1.3.27). Catalysed by anthranilate synthase component I: trpE; anthranilate synthase component II: QEP73_02705.
2. Anthranilate => N-(5-Phospho-D-ribosyl)anthranilate. Reaction R01073.
3. N-(5-Phospho-D-ribosyl)anthranilate => 1-(2-Carboxyphenylamino)-1-deoxy-D-ribulose 5-phosphate. Reaction R03509.
4. 1-(2-Carboxyphenylamino)-1-deoxy-D-ribulose 5-phosphate => Indoleglycerol phosphate. 1-(2-Carboxyphenylamino)-1-deoxy-D-ribulose 5-phosphate <=> Indoleglycerol phosphate + CO2 + H2O (R03508, EC 4.1.1.48). Catalysed by indole-3-glycerol phosphate synthase: trpC (QEP73_02695).
5. Indoleglycerol phosphate => L-Tryptophan. L-Serine + Indoleglycerol phosphate <=> L-Tryptophan + D-Glyceraldehyde 3-phosphate + H2O (R02722, EC 4.2.1.20). Catalysed by tryptophan synthase alpha chain: trpA (QEP73_05580).

## Reaction sequence 9
1. 3-Phospho-D-glycerate <=> 3-Phosphonooxypyruvate. 3-Phospho-D-glycerate + NAD+ <=> 3-Phosphonooxypyruvate + NADH + H+ (R01513, EC 1.1.1.95). Catalysed by D-3-phosphoglycerate dehydrogenase / 2-oxoglutarate reductase: serA (QEP73_06460).
2. 3-Phosphonooxypyruvate <=> O-Phospho-L-serine. O-Phospho-L-serine + 2-Oxoglutarate <=> 3-Phosphonooxypyruvate + L-Glutamate (R04173, EC 2.6.1.52). Catalysed by phosphoserine aminotransferase: serC (QEP73_22635).
3. O-Phospho-L-serine => L-Serine. O-Phospho-L-serine + H2O <=> L-Serine + Orthophosphate (R00582, EC 3.1.3.3). Catalysed by phosphoserine phosphatase: serB (QEP73_07665), QEP73_09690.

## Reaction sequence 10
1. Chorismate <=> Prephenate (R01715, EC 5.4.99.5). Catalysed by chorismate mutase / prephenate dehydratase: pheA (QEP73_22630).
2. Prephenate => Phenylpyruvate. Prephenate <=> Phenylpyruvate + H2O + CO2 (R01373, EC 4.2.1.51). Catalysed by chorismate mutase / prephenate dehydratase: pheA.
3. Phenylpyruvate => L-Phenylalanine. L-Phenylalanine + 2-Oxoglutarate <=> Phenylpyruvate + L-Glutamate (R00694, EC 2.6.1.57, 2.6.1.9). Catalysed by histidinol-phosphate aminotransferase: hisC; aromatic-amino-acid transaminase: QEP73_15820, QEP73_21830.

## Reaction sequence 11 (genes listed for only part of it)
1. Oxaloacetate + Acetyl-CoA => Citrate. Citrate + CoA <=> Acetyl-CoA + H2O + Oxaloacetate (R00351, EC 2.3.3.1, 2.3.3.5). Catalysed by citrate synthase: gltA (QEP73_13030); 2-methylcitrate synthase: prpC (QEP73_13355).
2. Citrate => Isocitrate. Citrate <=> cis-Aconitate + H2O (R01325, EC 4.2.1.3). Catalysed by aconitate hydratase 2 / 2-methylisocitrate dehydratase: acnB (QEP73_13375); aconitate hydratase A / 2-methylisocitrate dehydratase: acnA (QEP73_21305). Then: Isocitrate <=> cis-Aconitate + H2O (R01900, EC 4.2.1.3). Catalysed by aconitate hydratase 2 / 2-methylisocitrate dehydratase: acnB; aconitate hydratase A / 2-methylisocitrate dehydratase: acnA. Alternatively: Citrate <=> Isocitrate (R01324, EC 4.2.1.3). Catalysed by aconitate hydratase 2 / 2-methylisocitrate dehydratase: acnB; aconitate hydratase A / 2-methylisocitrate dehydratase: acnA.
3. Isocitrate => 2-Oxoglutarate. Reaction R01899 then R00268 or R00267 or R00709.

## Reaction sequence 12 (genes listed for only part of it)
1. L-Glutamate => L-Glutamyl 5-phosphate. ATP + L-Glutamate <=> ADP + L-Glutamyl 5-phosphate (R00239, EC 2.7.2.11). Catalysed by glutamate 5-kinase: proB (QEP73_08685).
2. L-Glutamyl 5-phosphate => L-Glutamate 5-semialdehyde. Reaction R03313.
3. L-Glutamate 5-semialdehyde => (S)-1-Pyrroline-5-carboxylate. L-Glutamate 5-semialdehyde <=> (S)-1-Pyrroline-5-carboxylate + H2O (R03314). Non-enzymatic.
4. (S)-1-Pyrroline-5-carboxylate => L-Proline. L-Proline + NADP+ <=> (S)-1-Pyrroline-5-carboxylate + NADPH + H+ (R01251, EC 1.5.1.2). Catalysed by pyrroline-5-carboxylate reductase: proC (QEP73_06775).

## Reaction sequence 13 (genes listed for only part of it)
1. L-Glutamate => N-Acetyl-L-glutamate. Reaction R00259 (argA), as in step 1 of reaction sequence 5.
2. N-Acetyl-L-glutamate => N-Acetyl-L-glutamate 5-phosphate. Reaction R02649 (argB), as in step 2 of reaction sequence 5.
3. N-Acetyl-L-glutamate 5-phosphate => N-Acetyl-L-glutamate 5-semialdehyde. Reaction R03443 (argC), as in step 3 of reaction sequence 5.
4. N-Acetyl-L-glutamate 5-semialdehyde => N-Acetylornithine. Reaction R02283 (QEP73_02930), as in step 4 of reaction sequence 5.
5. N-Acetylornithine + Carbamoyl phosphate => N-Acetyl-L-citrulline. Reaction R07245.
6. N-Acetyl-L-citrulline => L-Citrulline. N-Acetyl-L-citrulline + H2O <=> Acetate + L-Citrulline (R09107, EC 3.5.1.16). Catalysed by acetylornithine deacetylase: argE.
7. L-Citrulline + L-Aspartate => N-(L-Arginino)succinate. Reaction R01954.
8. N-(L-Arginino)succinate => L-Arginine + Fumarate. N-(L-Arginino)succinate <=> Fumarate + L-Arginine (R01086, EC 4.3.2.1). Catalysed by argininosuccinate lyase: argH (QEP73_06260).

## Reaction sequence 14 (genes listed for only part of it)
1. Pyruvate => (R)-2-Methylmalate. Reaction R07399.
2. (R)-2-Methylmalate => 2-Methylmaleate. (R)-2-Methylmalate <=> 2-Methylmaleate + H2O (R03896, EC 4.2.1.35). Catalysed by 3-isopropylmalate/(R)-2-methylmalate dehydratase large subunit: leuC (QEP73_21750); 3-isopropylmalate/(R)-2-methylmalate dehydratase small subunit: leuD (QEP73_21745).
3. 2-Methylmaleate => D-erythro-3-Methylmalate. 2-Methylmaleate + H2O <=> D-erythro-3-Methylmalate (R03898, EC 4.2.1.35). Catalysed by 3-isopropylmalate/(R)-2-methylmalate dehydratase large subunit: leuC; 3-isopropylmalate/(R)-2-methylmalate dehydratase small subunit: leuD.
4. D-erythro-3-Methylmalate => 2-Oxobutanoate. 2-Oxobutanoate + CO2 + NADH + H+ <=> D-erythro-3-Methylmalate + NAD+ (R00994, EC 1.1.1.85). Catalysed by 3-isopropylmalate dehydrogenase: leuB (QEP73_21735).

## Further reactions
  L-Homocysteine => L-Methionine. 5-Methyltetrahydrofolate + L-Homocysteine <=> Tetrahydrofolate + L-Methionine (R00946, EC 2.1.1.13). Catalysed by 5-methyltetrahydrofolate--homocysteine methyltransferase: metH (QEP73_15765).
  L-Homocysteine => L-Methionine. 5-Methyltetrahydropteroyltri-L-glutamate + L-Homocysteine <=> Tetrahydropteroyltri-L-glutamate + L-Methionine (R04405, EC 2.1.1.14). Catalysed by 5-methyltetrahydropteroyltriglutamate--homocysteine methyltransferase: metE (QEP73_23710).
  L-Threonine => 2-Oxobutanoate. L-Threonine <=> 2-Oxobutanoate + Ammonia (R00996, EC 4.3.1.19). Catalysed by threonine dehydratase: ilvA (QEP73_16770).
  L-Methionine => S-Adenosyl-L-methionine. Orthophosphate + Diphosphate + S-Adenosyl-L-methionine <=> ATP + L-Methionine + H2O (R00177, EC 2.5.1.6). Catalysed by S-adenosylmethionine synthetase: metK (QEP73_07400).
  Carbamoyl phosphate + L-Ornithine => L-Citrulline. Carbamoyl phosphate + L-Ornithine <=> Orthophosphate + L-Citrulline (R01398, EC 2.1.3.3). Catalysed by ornithine carbamoyltransferase: QEP73_10005.
  O-Phospho-L-homoserine => L-Threonine. O-Phospho-L-homoserine + H2O <=> L-Threonine + Orthophosphate (R01466, EC 4.2.3.1). Catalysed by threonine synthase: thrC (QEP73_10285).
  D-Fructose 1,6-bisphosphate <=> D-Glyceraldehyde 3-phosphate. D-Fructose 1,6-bisphosphate <=> Glycerone phosphate + D-Glyceraldehyde 3-phosphate (R01068, EC 4.1.2.13). Catalysed by fructose-bisphosphate aldolase, class II: fba (QEP73_07435).
  3-(4-Hydroxyphenyl)pyruvate => L-Tyrosine. L-Tyrosine + 2-Oxoglutarate <=> 3-(4-Hydroxyphenyl)pyruvate + L-Glutamate (R00734, EC 2.6.1.57, 2.6.1.9). Catalysed by histidinol-phosphate aminotransferase: hisC; aromatic-amino-acid transaminase: QEP73_15820, QEP73_21830.
  Prephenate => L-Arogenate. Oxaloacetate + L-Arogenate <=> L-Aspartate + Prephenate (R01731, EC 2.6.1.57). Catalysed by aromatic-amino-acid transaminase: QEP73_15820, QEP73_21830.
  L-Arogenate => L-Phenylalanine. L-Arogenate <=> L-Phenylalanine + H2O + CO2 (R00691, EC 4.2.1.51). Catalysed by chorismate mutase / prephenate dehydratase: pheA.
  Pyruvate => Oxaloacetate. ATP + Pyruvate + HCO3- <=> ADP + Orthophosphate + Oxaloacetate (R00344, EC 6.4.1.1). Catalysed by pyruvate carboxylase subunit A: QEP73_04700; pyruvate carboxylase subunit B: oadA (QEP73_04695).
  3-Methyl-2-oxobutanoic acid => alpha-Isopropylmalate. alpha-Isopropylmalate + CoA <=> Acetyl-CoA + 3-Methyl-2-oxobutanoic acid + H2O (R01213, EC 2.3.3.13). Catalysed by 2-isopropylmalate synthase: leuA (QEP73_10105).
  alpha-Isopropylmalate => (2R,3S)-3-Isopropylmalate. (2R,3S)-3-Isopropylmalate <=> alpha-Isopropylmalate (R10170, EC 4.2.1.33). Catalysed by 3-isopropylmalate/(R)-2-methylmalate dehydratase large subunit: leuC; 3-isopropylmalate/(R)-2-methylmalate dehydratase small subunit: leuD.
  (2R,3S)-3-Isopropylmalate => 4-Methyl-2-oxopentanoate. (2R,3S)-3-Isopropylmalate + NAD+ <=> 4-Methyl-2-oxopentanoate + CO2 + NADH + H+ (R10052, EC 1.1.1.85). Catalysed by 3-isopropylmalate dehydrogenase: leuB.
  L-Glutamine => L-Glutamate. 2 L-Glutamate + NADP+ <=> L-Glutamine + 2-Oxoglutarate + NADPH + H+ (R00114, EC 1.4.1.13). Catalysed by glutamate synthase (NADPH) large chain: gltB (QEP73_06870).
  Glycine <=> L-Serine. 5,10-Methylenetetrahydrofolate + Glycine + H2O <=> Tetrahydrofolate + L-Serine (R00945, EC 2.1.2.1). Catalysed by glycine hydroxymethyltransferase: glyA (QEP73_03185), glyA (QEP73_08590), glyA (QEP73_12865).
  L-Serine => Pyruvate. L-Serine <=> Pyruvate + Ammonia (R00220, EC 4.3.1.19). Catalysed by threonine dehydratase: ilvA.
  (S)-1-Pyrroline-5-carboxylate => L-Proline. L-Proline + NAD+ <=> (S)-1-Pyrroline-5-carboxylate + NADH + H+ (R01248, EC 1.5.1.2). Catalysed by pyrroline-5-carboxylate reductase: proC.
  L-Phenylalanine => L-Tyrosine. Tetrahydrobiopterin + L-Phenylalanine + Oxygen <=> Dihydrobiopterin + L-Tyrosine + H2O (R01795, EC 1.14.16.1). Catalysed by phenylalanine-4-hydroxylase: phhA (QEP73_11700).
  O-Acetyl-L-serine => S-Sulfo-L-cysteine. O-Acetyl-L-serine + Thiosulfate <=> S-Sulfo-L-cysteine + Acetate (R03132, EC 2.5.1.144). Catalysed by S-sulfo-L-cysteine synthase (O-acetyl-L-serine-dependent): cysM (QEP73_23135).
  L-Histidinol => L-Histidine. L-Histidinol + 2 NAD+ + H2O <=> L-Histidine + 2 NADH + 2 H+ (R01158, EC 1.1.1.23). Catalysed by histidinol dehydrogenase: hisD.

Name of this pathway: Biosynthesis of amino acids - Pseudomonas defluvii
KEGG pathway pdeu01230
Class: Pathway map

This map presents a modular architecture of the biosynthesis pathways of twenty amino acids, which may be viewed as consisting of the core part and its extensions. The core part is the KEGG module for conversion of three-carbon compounds from glyceraldehyde-3P to pyruvate, together with the pathways around serine and glycine. This KEGG module is the most conserved one in the KEGG MODULE database and is found in almost all the completely sequenced genomes. The extensions are the pathways containing the reaction modules RM001, RM033, RM032, and RM002 for biosynthesis of branched-chain amino acids (left) and basic amino acids (bottom), and the pathways for biosynthesis of histidine and aromatic amino acids (top right). It is interesting to note that the so-called essential amino acids that cannot be synthesized in human and other organisms generally appear in these extensions. Furthermore, the bottom extension of basic amino acids appears to be most divergent containing multiple pathways for lysine biosynthesis and multiple gene sets for arginine biosynthesis.

## Modules complete in this genome
  Valine/isoleucine biosynthesis, pyruvate => valine / 2-oxobutanoate => isoleucine (M00019)
  Serine biosynthesis, glycerate-3P => serine (M00020)
  Shikimate pathway, phosphoenolpyruvate + erythrose-4P => chorismate (M00022)
  Tryptophan biosynthesis, chorismate => tryptophan (M00023)
  Phenylalanine biosynthesis, chorismate => phenylpyruvate => phenylalanine (M00024)
  Histidine biosynthesis, PRPP => histidine (M00026)
  Ornithine biosynthesis, glutamate => ornithine (M00028)
  Citrate cycle, first carbon oxidation, oxaloacetate => 2-oxoglutarate (M00010)
  Glycolysis, core module involving three-carbon compounds (M00002)
  Pentose phosphate pathway, non-oxidative phase, fructose-6P => ribose-5P (M00007)
  Proline biosynthesis, glutamate => proline (M00015)
  Lysine biosynthesis, succinyl-DAP pathway, aspartate => lysine (M00016)
  Isoleucine biosynthesis, threonine => 2-oxobutanoate => isoleucine (M00570)
  Leucine biosynthesis, 2-oxoisovalerate => 2-oxoisocaproate (M00432)
